Alanine and aspartate metabolism in Shigella flexneri 2002017
Subsystem of AGORA2 Shigella flexneri 2002017, a genome-scale metabolic model of Shigella flexneri 2002017, version 2.01. It holds 12 reactions and 16 genes.

reaction | equation | compartment | EC | gene rule | PMID
ALAR: Alanine Racemase | L-alanine <=> D-alanine | cytosol | 5.1.1.1 | 591020.3.1452.peg or 591020.3.4864.peg | -
ALAALA: D-alanine--D-alanine ligase (EC 6.3.2.4) | 2 D-alanine + ATP => ADP + D-Alanyl-D-alanine + H+ + phosphate | cytosol | 6.3.2.4 | - | -
DAAD: D-Amino acid dehydrogenase | D-alanine + FAD + H2O => FADH2 + Ammonium + Pyruvate | cytosol | 1.4.99.1 | g.2556.peg.389 | -
NACASPAH: N-Acetyl-L-Aspartate Amidohydrolase | N-acetyl-L-aspartate(2-) + H2O => Acetate + L-aspartate | cytosol | 3.5.1.15 | g.2556.peg.657 | -
ARGSS: Argininosuccinate Synthase | L-aspartate + ATP + L-citrulline => AMP + N(omega)-(L-Arginino)succinate + H+ + Diphosphate | cytosol | 6.3.4.5 | 591020.3.3795_23.peg | -
ARGSL: Argininosuccinate Lyase | N(omega)-(L-Arginino)succinate <=> L-arginine + Fumarate | cytosol | 4.3.2.1 | 591020.3.1407_25.peg or 591020.3.4720_26.peg | -
ASNS1: Asparagine Synthase (Glutamine-Hydrolysing) | L-aspartate + ATP + L-glutamine + H2O => AMP + L-asparagine + L-glutamate + H+ + Diphosphate | cytosol | 6.3.5.4 | 591020.3.727_11.peg | -
ASPNH4L: L Aspartate ammonia ligase ADP forming | L-aspartate + ATP + Ammonium <=> ADP + L-asparagine + H+ + phosphate | cytosol | - | g.2556.peg.2220 | -
r0127: L-Asparagine Amidohydrolase / Cyanoamino Acid Metabolism / Nitrogen Metabolism Ec:3.5.1.1 Ec:3.5.1.38 | L-asparagine + H2O => L-aspartate + Ammonium | cytosol | 3.5.1.38 | 591020.3.1768_16.peg or 591020.3.3497_15.peg | -
ASNS2: asparagine synthetase | L-aspartate + ATP + Ammonium => AMP + L-asparagine + H+ + Diphosphate | cytosol | 6.3.1.1 | 591020.3.4471.peg | -
ASPT: L-aspartase | L-aspartate => Fumarate + Ammonium | cytosol | 4.3.1.1 | 591020.3.peg.1 or 591020.3.peg.4695 or 591020.3.peg.4899 | -
ASPTA: Aspartate Transaminase | 2-Oxoglutarate + L-aspartate <=> L-glutamate + Oxaloacetate | cytosol | 2.6.1.1 | 591020.3.1071.peg | -

Genes: 591020.3.1452.peg, 591020.3.4864.peg, 591020.3.1407_25.peg, 591020.3.4720_26.peg, 591020.3.3795_23.peg, 591020.3.727_11.peg, 591020.3.4471.peg, g.2556.peg.2220, 591020.3.peg.1, 591020.3.peg.4695, 591020.3.peg.4899, 591020.3.1071.peg, g.2556.peg.389, g.2556.peg.657, 591020.3.1768_16.peg, 591020.3.3497_15.peg